AGORA2 Streptococcus mutans 15VF2: Transport, extracellular
Organism: Streptococcus mutans 15VF2
151 reactions and 103 genes.

- 4-Aminobenzoate [extracellular space] + H+ [extracellular space] -> 4-Aminobenzoate [cytosol] + H+ [cytosol]. 4-aminobenzoic acid transport via proton symport, no gene assigned.
- Acetaldehyde [extracellular space] <-> Acetaldehyde [cytosol]. Acetaldehyde Reversible Transport, no gene assigned.
- N-acetyl-D-glucosamine [extracellular space] + H+ [extracellular space] -> N-acetyl-D-glucosamine [cytosol] + H+ [cytosol]. N-acetylglucosamine transport via proton symport irreversible, no gene assigned.
- N-acetyl-D-glucosamine [extracellular space] + Phosphoenolpyruvate [cytosol] -> N-acetyl-D-glucosamine 6-phosphate(2-) [cytosol] + Pyruvate [cytosol]. N-Acetyl-D-glucosamine transport via PEP:Pyr PTS (EC 2.7.1.69), encoded by unknown genes and SMU40_RS00540.
- (R)-Acetoin [extracellular space] <-> (R)-Acetoin [cytosol]. R acetoin diffusion, no gene assigned.
- Acetate [extracellular space] <-> Acetate [cytosol]. acetate transporter, no gene assigned.
- Adenine [extracellular space] + H+ [extracellular space] -> Adenine [cytosol] + H+ [cytosol]. adenine transport in via proton symport, no gene assigned.
- Adenosylcobalamin [extracellular space] + ATP [cytosol] + H2O [cytosol] -> Adenosylcobalamin [cytosol] + ADP [cytosol] + H+ [cytosol] + phosphate [cytosol]. Adenosylcobalamin transport via ABC system, encoded by 857145.3.577_58.peg.
- L-alanyl-L-aspartate [extracellular space] + ATP [cytosol] + H2O [cytosol] -> ADP [cytosol] + L-alanyl-L-aspartate [cytosol] + H+ [cytosol] + phosphate [cytosol]. L-alanyl-L-aspartate transport via ABC system, encoded by SMU40_RS01470 or SMU40_RS01460 or SMU40_RS01465 or SMU40_RS01450.
- L-alanyl-L-glutamine [extracellular space] + ATP [cytosol] + H2O [cytosol] -> ADP [cytosol] + L-alanyl-L-glutamine [cytosol] + H+ [cytosol] + phosphate [cytosol]. L-alanyl-L-glutamine transport via ABC system, encoded by SMU40_RS01470 or SMU40_RS01460 or SMU40_RS01465 or SMU40_RS01450.
- L-alanyl-L-glutamate [extracellular space] + ATP [cytosol] + H2O [cytosol] -> ADP [cytosol] + L-alanyl-L-glutamate [cytosol] + H+ [cytosol] + phosphate [cytosol]. L-alanyl-L-glutamate transport via ABC system, encoded by SMU40_RS01470 or SMU40_RS01460 or SMU40_RS01465 or SMU40_RS01450.
- L-alanylglycine [extracellular space] + ATP [cytosol] + H2O [cytosol] -> ADP [cytosol] + L-alanylglycine [cytosol] + H+ [cytosol] + phosphate [cytosol]. L-alanylglycine transport via ABC system, encoded by SMU40_RS01470 or SMU40_RS01460 or SMU40_RS01465 or SMU40_RS01450.
- L-alanyl-L-histidine [extracellular space] + ATP [cytosol] + H2O [cytosol] -> ADP [cytosol] + L-alanyl-L-histidine [cytosol] + H+ [cytosol] + phosphate [cytosol]. L-alanyl-L-histidine transport via ABC system, encoded by SMU40_RS01470 or SMU40_RS01460 or SMU40_RS01465 or SMU40_RS01450.
- L-alanyl-L-leucine [extracellular space] + ATP [cytosol] + H2O [cytosol] -> ADP [cytosol] + L-alanyl-L-leucine [cytosol] + H+ [cytosol] + phosphate [cytosol]. L-alanyl-L-leucine transport via ABC system, encoded by SMU40_RS01470 or SMU40_RS01460 or SMU40_RS01465 or SMU40_RS01450.
- L-alanyl-L-threonine [extracellular space] + ATP [cytosol] + H2O [cytosol] -> ADP [cytosol] + L-alanyl-L-threonine [cytosol] + H+ [cytosol] + phosphate [cytosol]. L-alanyl-L-threonine transport via ABC system, encoded by SMU40_RS01470 or SMU40_RS01460 or SMU40_RS01465 or SMU40_RS01450.
- L-alanine [extracellular space] + H+ [extracellular space] <-> L-alanine [cytosol] + H+ [cytosol]. L-Alanine Reversible Transport via Proton Symport, no gene assigned.
- Arbutin [extracellular space] + Phosphoenolpyruvate [cytosol] -> Arbutin 6-phosphate [cytosol] + Pyruvate [cytosol]. arbutin transport via PEP:Pyr PTS, encoded by SMU40_RS08520 and SMU40_RS08520 and SMU40_RS00540 and SMU40_RS08520 and unknown gene.
- L-arabinose [extracellular space] + ATP [cytosol] + H2O [cytosol] -> ADP [cytosol] + L-arabinose [cytosol] + H+ [cytosol] + phosphate [cytosol]. L-arabinose transport via ABC system (EC 3.6.3.17), encoded by (SMU40_RS03670 and SMU40_RS03680 and SMU40_RS03675) or (SMU40_RS03660 or SMU40_RS04020).
- L-arginine [extracellular space] + ATP [cytosol] + H2O [cytosol] -> ADP [cytosol] + L-arginine [cytosol] + H+ [cytosol] + phosphate [cytosol]. L-arginine transport via ABC system (EC 3.6.3.21), encoded by 857145.3.1639_30.peg.
- Arsenobetaine [extracellular space] + ATP [cytosol] + H2O [cytosol] -> ADP [cytosol] + Arsenobetaine [cytosol] + H+ [cytosol] + phosphate [cytosol]. arsenobetaine transport in via ABC system, encoded by SMU40_RS03735 and SMU40_RS03735 and SMU40_RS03740.
- L-aspartate [extracellular space] + H+ [extracellular space] <-> L-aspartate [cytosol] + H+ [cytosol]. L-aspartate reversible transport via proton symport, no gene assigned.
- ATP [cytosol] + butanesulfonate [extracellular space] + H2O [cytosol] -> ADP [cytosol] + butanesulfonate [cytosol] + H+ [cytosol] + phosphate [cytosol]. butanesulfonate transport via ABC system, encoded by unknown genes and SMU40_RS08965.
- Benzamide [extracellular space] + H+ [extracellular space] <-> Benzamide [cytosol] + H+ [cytosol]. Benzamide transport via proton symport, no gene assigned.
- benzoate [cytosol] -> benzoate [extracellular space]. beta-glucuronidase reaction product export Benzoate, no gene assigned.
- calcium(2+) [extracellular space] + H+ [cytosol] -> calcium(2+) [cytosol] + H+ [extracellular space]. Calcium transport via proton antiport, irreversible, no gene assigned.
- ATP [cytosol] + Cadmium [cytosol] + H2O [cytosol] -> ADP [cytosol] + Cadmium [extracellular space] + H+ [cytosol] + phosphate [cytosol]. cadmium transport out via ABC system (EC 3.6.3.3, 3.6.3.46), encoded by SMU40_RS03220.
- ATP [cytosol] + cellobiose [extracellular space] + H2O [cytosol] -> ADP [cytosol] + cellobiose [cytosol] + H+ [cytosol] + phosphate [cytosol]. Cellobiose transport via ATP transporter, no gene assigned.
- ATP [cytosol] + L-cysteinylglycine [extracellular space] + H2O [cytosol] -> ADP [cytosol] + L-cysteinylglycine [cytosol] + H+ [cytosol] + phosphate [cytosol]. L-cysteinylglycine transport via ABC system, encoded by SMU40_RS01470 or SMU40_RS01460 or SMU40_RS01465 or SMU40_RS01450.
- ATP [cytosol] + Choline [extracellular space] + H2O [cytosol] -> ADP [cytosol] + Choline [cytosol] + H+ [cytosol] + phosphate [cytosol]. choline transport via ABC system, encoded by SMU40_RS02475 and SMU40_RS02480 and SMU40_RS02485 and SMU40_RS02470.
- ATP [cytosol] + Choline sulfate [extracellular space] + H2O [cytosol] -> ADP [cytosol] + Choline sulfate [cytosol] + H+ [cytosol] + phosphate [cytosol]. Choline ABC transport, encoded by SMU40_RS02485 and SMU40_RS02470 and SMU40_RS02475 and SMU40_RS02480.
- CO2 [extracellular space] <-> CO2 [cytosol]. CO2 Transporter via Diffusion, no gene assigned.
- Co2+ [cytosol] <-> Co2+ [extracellular space]. cobalt transport in/out via permease (no H+), encoded by SMU40_RS02125.
- ATP [cytosol] + L-Carnitine [extracellular space] + H2O [cytosol] -> ADP [cytosol] + L-Carnitine [cytosol] + H+ [cytosol] + phosphate [cytosol]. L-carnitine transport via ABC system, encoded by SMU40_RS02485 and SMU40_RS02470 and SMU40_RS02475 and SMU40_RS02480.
- ATP [cytosol] + crotonobetaine [extracellular space] + H2O [cytosol] -> ADP [cytosol] + crotonobetaine [cytosol] + H+ [cytosol] + phosphate [cytosol]. Crotono-betaine ABC transport, encoded by SMU40_RS03735 and SMU40_RS03740 and SMU40_RS03735.
- ATP [cytosol] + L-cysteine [extracellular space] + H2O [cytosol] -> ADP [cytosol] + L-cysteine [cytosol] + H+ [cytosol] + phosphate [cytosol]. L-cysteine transport via ABC system (EC 3.6.3.21), encoded by 857145.3.225_19.peg or 857145.3.226_20.peg or 857145.3.256_19.peg.
- Diacetyl [cytosol] + H+ [extracellular space] -> Diacetyl [extracellular space] + H+ [cytosol]. diacetyl transport out via proton antiport, no gene assigned.
- ATP [cytosol] + Gemcitabine [extracellular space] + H2O [cytosol] -> ADP [cytosol] + Gemcitabine [cytosol] + H+ [cytosol] + phosphate [cytosol]. Gemcitabine (2,2-difluorodeoxycytidine) Purine nucleoside ABC transporter, encoded by 857145.3.744_25.peg or 857145.3.745_24.peg or 857145.3.746_23.peg or 857145.3.747_22.peg.
- 2,2-Difluorodeoxyuridine [cytosol] -> 2,2-Difluorodeoxyuridine [extracellular space]. 2,2-Difluorodeoxyuridine export, encoded by 857145.3.744_25.peg or 857145.3.745_24.peg or 857145.3.746_23.peg or 857145.3.747_22.peg.
- ATP [cytosol] + ethanesulfonate [extracellular space] + H2O [cytosol] -> ADP [cytosol] + ethanesulfonate [cytosol] + H+ [cytosol] + phosphate [cytosol]. ethanesulfonate transport via ABC system, encoded by unknown genes and SMU40_RS08965.
- Ethanol [extracellular space] + H+ [extracellular space] <-> Ethanol [cytosol] + H+ [cytosol]. ethanol reversible transport via proton symport, no gene assigned.
- ATP [cytosol] + Fe2+ [extracellular space] + H2O [cytosol] -> ADP [cytosol] + Fe2+ [cytosol] + H+ [cytosol] + phosphate [cytosol]. iron (II) transport via ABC system, encoded by SMU40_RS06985.
- ATP [cytosol] + Fe3+ [extracellular space] + H2O [cytosol] -> ADP [cytosol] + Fe3+ [cytosol] + H+ [cytosol] + phosphate [cytosol]. iron (III) transport via ABC system (EC 3.6.3.30), no gene assigned.
- ATP [cytosol] + Ferrichrome [extracellular space] + H2O [cytosol] -> ADP [cytosol] + Ferrichrome [cytosol] + H+ [cytosol] + phosphate [cytosol]. Ferrichrome transport via ABC module, encoded by unknown gene and SMU40_RS06900 and unknown genes.
- ATP [cytosol] + 2 Citrate [extracellular space] + Fe3+ [extracellular space] + H2O [cytosol] -> ADP [cytosol] + 2 Citrate [cytosol] + Fe3+ [cytosol] + H+ [cytosol] + phosphate [cytosol]. iron (III) dicitrate transport via ABC system, encoded by SMU40_RS06895.
- Formate [extracellular space] <-> Formate [cytosol]. formate transport via diffusion, no gene assigned.
- D-Fructose [extracellular space] + Phosphoenolpyruvate [cytosol] -> D-Fructose 1-phosphate [cytosol] + Pyruvate [cytosol]. D-fructose transport via PEP:Pyr PTS, encoded by SMU40_RS06280 and unknown gene and SMU40_RS06280 and SMU40_RS06280 and SMU40_RS00540.
- D-Fructose [extracellular space] <-> D-Fructose [cytosol]. Transport of D-Fructose via Uniport, no gene assigned.
- galactitol [extracellular space] + Phosphoenolpyruvate [cytosol] -> Galactitol 1-phosphate [cytosol] + Pyruvate [cytosol]. Galactitol transport via PEP:Pyr PTS, encoded by unknown genes and SMU40_RS00540 and unknown gene.
- ATP [cytosol] + D-Galactose [extracellular space] + H2O [cytosol] -> ADP [cytosol] + D-Galactose [cytosol] + H+ [cytosol] + phosphate [cytosol]. D-galactose transport via ABC system (EC 3.6.3.17), no gene assigned.
- D-Glucosamine [extracellular space] + Phosphoenolpyruvate [cytosol] -> D-Glucosamine 6-phosphate [cytosol] + Pyruvate [cytosol]. D-glucosamine transport via PEP:Pyr PTS, encoded by unknown gene and SMU40_RS00540.
- ATP [cytosol] + gamma-butyrobetaine [extracellular space] + H2O [cytosol] -> ADP [cytosol] + gamma-butyrobetaine [cytosol] + H+ [cytosol] + phosphate [cytosol]. gbbtn[c] ABC transport, encoded by SMU40_RS03735 and SMU40_RS03740 and SMU40_RS03735.
- glycolaldehyde [extracellular space] <-> glycolaldehyde [cytosol]. Glycoaldehydye reversible transport, no gene assigned.
- ATP [cytosol] + D-glucose [extracellular space] + H2O [cytosol] -> ADP [cytosol] + D-glucose [cytosol] + H+ [cytosol] + phosphate [cytosol]. D-glucose transport via ABC system (EC 3.6.3.17), encoded by (SMU40_RS03675 and SMU40_RS03680 and SMU40_RS03670) or (SMU40_RS03660 or SMU40_RS04020).
- D-glucose [extracellular space] + Phosphoenolpyruvate [cytosol] -> D-Glucose 6-phosphate [cytosol] + Pyruvate [cytosol]. D-glucose transport via PEP:Pyr PTS, encoded by (SMU40_RS00540 and unknown genes or (SMU40_RS03260 and SMU40_RS03260).
- ATP [cytosol] + L-glutamine [extracellular space] + H2O [cytosol] -> ADP [cytosol] + L-glutamine [cytosol] + H+ [cytosol] + phosphate [cytosol]. L-glutamine transport via ABC system (EC 3.6.3.21), encoded by 857145.3.129_25.peg.
- L-glutamate [extracellular space] + H+ [extracellular space] <-> L-glutamate [cytosol] + H+ [cytosol]. L-glutamate transport via proton symport, reversible, no gene assigned.
- ATP [cytosol] + Glycyl-L-asparagine [extracellular space] + H2O [cytosol] -> ADP [cytosol] + Glycyl-L-asparagine [cytosol] + H+ [cytosol] + phosphate [cytosol]. Glycyl-L-asparagine transport via ABC system, encoded by SMU40_RS01470 or SMU40_RS01460 or SMU40_RS01465 or SMU40_RS01450.
- ATP [cytosol] + Glycyl-L-aspartate [extracellular space] + H2O [cytosol] -> ADP [cytosol] + Glycyl-L-aspartate [cytosol] + H+ [cytosol] + phosphate [cytosol]. Glycyl-L-aspartate transport via ABC system, encoded by SMU40_RS01470 or SMU40_RS01460 or SMU40_RS01465 or SMU40_RS01450.
- ATP [cytosol] + glycine betaine [extracellular space] + H2O [cytosol] -> ADP [cytosol] + glycine betaine [cytosol] + H+ [cytosol] + phosphate [cytosol]. Glycine betaine transport via ABC system, encoded by (SMU40_RS03740 and SMU40_RS03735 and SMU40_RS03735) or SMU40_RS03905 or SMU40_RS03900 or SMU40_RS03740.
- ATP [cytosol] + Gly-Cys [extracellular space] + H2O [cytosol] -> ADP [cytosol] + Gly-Cys [cytosol] + H+ [cytosol] + phosphate [cytosol]. Gly-Cys ABC transporter, encoded by SMU40_RS01470 or SMU40_RS01460 or SMU40_RS01465 or SMU40_RS01450.
- ATP [cytosol] + Glycyl-L-glutamine [extracellular space] + H2O [cytosol] -> ADP [cytosol] + Glycyl-L-glutamine [cytosol] + H+ [cytosol] + phosphate [cytosol]. Glycyl-L-glutamine transport via ABC system, encoded by SMU40_RS01470 or SMU40_RS01460 or SMU40_RS01465 or SMU40_RS01450.
- ATP [cytosol] + Glycyl-L-glutamate [extracellular space] + H2O [cytosol] -> ADP [cytosol] + Glycyl-L-glutamate [cytosol] + H+ [cytosol] + phosphate [cytosol]. Glycyl-L-glutamate transport via ABC system, encoded by SMU40_RS01470 or SMU40_RS01460 or SMU40_RS01465 or SMU40_RS01450.
- Glycylleucine [extracellular space] + H+ [extracellular space] -> Glycylleucine [cytosol] + H+ [cytosol]. Transport of Glycylleucine by the Apical Pept1 Amino Acid Transporters, encoded by SMU40_RS01470 or SMU40_RS01460 or SMU40_RS01465 or SMU40_RS01450.
- ATP [cytosol] + Glycyl-L-methionine [extracellular space] + H2O [cytosol] -> ADP [cytosol] + Glycyl-L-methionine [cytosol] + H+ [cytosol] + phosphate [cytosol]. Glycyl-L-methionine transport via ABC system, encoded by SMU40_RS01470 or SMU40_RS01460 or SMU40_RS01465 or SMU40_RS01450.
- ATP [cytosol] + Glycylphenylalanine [extracellular space] + H2O [cytosol] -> ADP [cytosol] + Glycylphenylalanine [cytosol] + H+ [cytosol] + phosphate [cytosol]. Glycyl-L-phenylalanine transport via ABC system, encoded by SMU40_RS01470 or SMU40_RS01460 or SMU40_RS01465 or SMU40_RS01450.
- ATP [cytosol] + Glycylproline [extracellular space] + H2O [cytosol] -> ADP [cytosol] + Glycylproline [cytosol] + H+ [cytosol] + phosphate [cytosol]. Glycyl-L-proline transport via ABC system, encoded by SMU40_RS01470 or SMU40_RS01460 or SMU40_RS01465 or SMU40_RS01450.
- ATP [cytosol] + Glycyl-L-tyrosine [extracellular space] + H2O [cytosol] -> ADP [cytosol] + Glycyl-L-tyrosine [cytosol] + H+ [cytosol] + phosphate [cytosol]. Glycyl-L-tyrosine transport via ABC system, encoded by SMU40_RS01470 or SMU40_RS01460 or SMU40_RS01465 or SMU40_RS01450.
- Guanine [extracellular space] + H+ [extracellular space] -> Guanine [cytosol] + H+ [cytosol]. guanine transport in via proton symport, no gene assigned.
- H2O [extracellular space] <-> H2O [cytosol]. H2O Transport via Diffusion, no gene assigned.
- ATP [cytosol] + H2O [cytosol] + Protoheme [extracellular space] -> ADP [cytosol] + H+ [cytosol] + Protoheme [cytosol] + phosphate [cytosol]. Heme transport via ABC system (EC 3.6.3.41), no gene assigned.
- ATP [cytosol] + H2O [cytosol] + hexanesulfonate [extracellular space] -> ADP [cytosol] + H+ [cytosol] + hexanesulfonate [cytosol] + phosphate [cytosol]. hexanesulfonate transport via ABC system, encoded by unknown genes and SMU40_RS08965.
- ATP [cytosol] + H2O [cytosol] + Hg2+ [cytosol] -> ADP [cytosol] + H+ [cytosol] + Hg2+ [extracellular space] + phosphate [cytosol]. Mercury (Hg+2) ABC transporter, encoded by SMU40_RS03220.
- L-histidine [cytosol] <-> L-histidine [extracellular space]. Transport of L-Histidine by Y+ Transporter, encoded by 857145.3.406_16.peg.
- 4-Amino-5-hydroxymethyl-2-methylpyrimidine [extracellular space] + ATP [cytosol] + H2O [cytosol] -> 4-Amino-5-hydroxymethyl-2-methylpyrimidine [cytosol] + ADP [cytosol] + H+ [cytosol] + phosphate [cytosol]. Hydroxymethylpyrimidine transport via ABC, encoded by 857145.3.177.peg.
- ATP [cytosol] + H2O [cytosol] + L-isoleucine [extracellular space] -> ADP [cytosol] + H+ [cytosol] + L-isoleucine [cytosol] + phosphate [cytosol]. L-isoleucine transport via ABC system, encoded by 857145.3.971_24.peg or 857145.3.972_25.peg or 857145.3.973_26.peg or 857145.3.974_23.peg or 857145.3.975_22.peg.
- ATP [cytosol] + H2O [cytosol] + Chicory inulin [extracellular space] -> ADP [cytosol] + H+ [cytosol] + Chicory inulin [cytosol] + phosphate [cytosol]. Inulin import through ABC transport system, no gene assigned.
- ATP [cytosol] + H2O [cytosol] + Isethionic acid [extracellular space] -> ADP [cytosol] + H+ [cytosol] + Isethionic acid [cytosol] + phosphate [cytosol]. isethionate transport via ABC system, encoded by SMU40_RS08965 and unknown genes.
- Lactose [extracellular space] + Phosphoenolpyruvate [cytosol] -> Lactose 6-phosphate [cytosol] + Pyruvate [cytosol]. Lactose transport via PEP:Pyr PTS (EC 2.8.3.1), encoded by SMU40_RS07490 or SMU40_RS07495 or SMU40_RS07490.
- L-cysteate(1-) [extracellular space] + ATP [cytosol] + H2O [cytosol] -> L-cysteate(1-) [cytosol] + ADP [cytosol] + H+ [cytosol] + phosphate [cytosol]. L-cysteate transport via ABC system, encoded by unknown genes and SMU40_RS08965.
- ATP [cytosol] + H2O [cytosol] + L-leucine [extracellular space] -> ADP [cytosol] + H+ [cytosol] + L-leucine [cytosol] + phosphate [cytosol]. L-leucine transport via ABC system, encoded by 857145.3.971_24.peg or 857145.3.972_25.peg or 857145.3.973_26.peg or 857145.3.974_23.peg or 857145.3.975_22.peg.
- H+ [extracellular space] + L-leucine [extracellular space] <-> H+ [cytosol] + L-leucine [cytosol]. L-leucine reversible transport via proton symport, no gene assigned.
- H+ [extracellular space] + L-lysine [extracellular space] <-> H+ [cytosol] + L-lysine [cytosol]. L-lysine reversible transport via proton symport, encoded by 857145.3.1640_28.peg.
- H+ [extracellular space] + L-lactate [extracellular space] <-> H+ [cytosol] + L-lactate [cytosol]. L-Lactate Reversible Transport via Proton Symport, no gene assigned.
- ATP [cytosol] + H2O [cytosol] + Maltohexaose [extracellular space] -> ADP [cytosol] + H+ [cytosol] + Maltohexaose [cytosol] + phosphate [cytosol]. maltohexaose transport via ABC system, encoded by SMU40_RS04030 or SMU40_RS04025 or SMU40_RS04035.
- ATP [cytosol] + H2O [cytosol] + maltotriose [extracellular space] -> ADP [cytosol] + H+ [cytosol] + maltotriose [cytosol] + phosphate [cytosol]. Maltotriose transport via ABC system (EC 3.6.3), encoded by SMU40_RS04025 and SMU40_RS04035 and SMU40_RS04030 and unknown gene.
- ATP [cytosol] + H2O [cytosol] + Maltose [extracellular space] -> ADP [cytosol] + H+ [cytosol] + Maltose [cytosol] + phosphate [cytosol]. maltose transport via ABC system (EC 3.6.3.19), encoded by (SMU40_RS03670 and SMU40_RS03680 and SMU40_RS03675) or (SMU40_RS04020 or SMU40_RS03660) or (SMU40_RS04030 and SMU40_RS04025 and SMU40_RS04035).
- Maltose [extracellular space] + Phosphoenolpyruvate [cytosol] -> Maltose 6-phosphate [cytosol] + Pyruvate [cytosol]. maltose transport via PEP:Pyr PTS, encoded by SMU40_RS03260 and SMU40_RS00540 and SMU40_RS03260 and unknown gene.
- ATP [cytosol] + H2O [cytosol] + mannotriose (beta-1,4) [extracellular space] -> ADP [cytosol] + H+ [cytosol] + mannotriose (beta-1,4) [cytosol] + phosphate [cytosol]. mannotriose transport via ABC transporter, no gene assigned.
- ATP [cytosol] + H2O [cytosol] + D-Mannose [extracellular space] -> ADP [cytosol] + H+ [cytosol] + D-Mannose [cytosol] + phosphate [cytosol]. mannose transport via ABC transporter, no gene assigned.
- D-Mannose [extracellular space] + Phosphoenolpyruvate [cytosol] -> D-Mannose 6-phosphate [cytosol] + Pyruvate [cytosol]. D-mannose transport via PEP:Pyr PTS, encoded by SMU40_RS06600 or (SMU40_RS06610 and unknown gene and SMU40_RS06605 and SMU40_RS06610 and SMU40_RS00540).
- ATP [cytosol] + H2O [cytosol] + Melibiose [extracellular space] -> ADP [cytosol] + H+ [cytosol] + Melibiose [cytosol] + phosphate [cytosol]. melibiose transport via ABC system (import), no gene assigned.
- ATP [cytosol] + H2O [cytosol] + L-methionyl-L-alanine [extracellular space] -> ADP [cytosol] + H+ [cytosol] + L-methionyl-L-alanine [cytosol] + phosphate [cytosol]. L-methionyl-L-alanine transport via ABC system, encoded by SMU40_RS01470 or SMU40_RS01460 or SMU40_RS01465 or SMU40_RS01450.
- ATP [cytosol] + H2O [cytosol] + D-Methionine [extracellular space] -> ADP [cytosol] + H+ [cytosol] + D-Methionine [cytosol] + phosphate [cytosol]. D-methionine transport via ABC system, encoded by unknown gene and SMU40_RS08075 and SMU40_RS08090.
- ATP [cytosol] + H2O [cytosol] + L-Methionine Sulfoxide [extracellular space] -> ADP [cytosol] + H+ [cytosol] + L-Methionine Sulfoxide [cytosol] + phosphate [cytosol]. L-methionine S-oxide transport via ABC system, encoded by unknown gene and SMU40_RS08075 and SMU40_RS08090.
- ATP [cytosol] + H2O [cytosol] + L-methionine-R-sulfoxide [extracellular space] -> ADP [cytosol] + H+ [cytosol] + L-methionine-R-sulfoxide [cytosol] + phosphate [cytosol]. L-methionine R-oxide transport via ABC system, encoded by SMU40_RS08075 and unknown gene and SMU40_RS08090.
- ATP [cytosol] + H2O [cytosol] + L-methionine [extracellular space] -> ADP [cytosol] + H+ [cytosol] + L-methionine [cytosol] + phosphate [cytosol]. L-methionine transport via ABC system, encoded by 857145.3.1642_23.peg or 857145.3.247_28.peg or 857145.3.249_26.peg or 857145.3.253_23.peg or 857145.3.255_25.peg.
- D-Mannitol [extracellular space] + Phosphoenolpyruvate [cytosol] -> D-Mannitol 1-phosphate [cytosol] + Pyruvate [cytosol]. mannitol transport via PEP:Pyr PTS, encoded by SMU40_RS05415 and SMU40_RS05405 and unknown gene and SMU40_RS00540 and SMU40_RS05405.
- ATP [cytosol] + H2O [cytosol] + Mn2+ [extracellular space] -> ADP [cytosol] + H+ [cytosol] + Mn2+ [cytosol] + phosphate [cytosol]. manganese transport via ABC system (EC 3.6.3.35), encoded by SMU40_RS01110 and unknown gene and SMU40_RS01100 and SMU40_RS01105.
- H+ [extracellular space] + Mn2+ [extracellular space] -> H+ [cytosol] + Mn2+ [cytosol]. manganese transport in via proton symport, encoded by SMU40_RS05815.
- ATP [cytosol] + H2O [cytosol] + 3-(n-Morpholino)Propanesulfonic Acid [extracellular space] -> ADP [cytosol] + H+ [cytosol] + 3-(n-Morpholino)Propanesulfonic Acid [cytosol] + phosphate [cytosol]. MOPS transport via ABC system, encoded by SMU40_RS08965 and unknown genes.
- ATP [cytosol] + H2O [cytosol] + methanesulfonate [extracellular space] -> ADP [cytosol] + H+ [cytosol] + methanesulfonate [cytosol] + phosphate [cytosol]. methanesulfonate transport via ABC system (periplasm), encoded by unknown genes and SMU40_RS08965.
- ATP [cytosol] + H2O [cytosol] + Nicotinate [extracellular space] -> ADP [cytosol] + H+ [cytosol] + Nicotinate [cytosol] + phosphate [cytosol]. Nicotinic acid transport in via ABC transporter, encoded by 857145.3.1380.peg.
- H+ [cytosol] + Nicotinamide [cytosol] <-> H+ [extracellular space] + Nicotinamide [extracellular space]. Nicotinamide transport by proton symport reversible, no gene assigned.
- Ammonium [extracellular space] <-> Ammonium [cytosol]. Transport of Ammonium ion (EC 3.2.1.18), no gene assigned.
- NMN [extracellular space] -> NMN [cytosol]. NMN permease, encoded by 857145.3.139_8.peg.
- O2 [extracellular space] -> O2 [cytosol]. O2 transport in via diffusion, no gene assigned.
- ATP [cytosol] + H2O [cytosol] + Lead [cytosol] -> ADP [cytosol] + H+ [cytosol] + Lead [extracellular space] + phosphate [cytosol]. Lead (Pb+2) ABC transporter, encoded by SMU40_RS03220.
- Pimelate [extracellular space] <-> Pimelate [cytosol]. pimelate transport via diffusion, reversible, no gene assigned.
- ATP [cytosol] + H2O [cytosol] + phosphate [extracellular space] -> ADP [cytosol] + H+ [cytosol] + 2 phosphate [cytosol]. phosphate transport via ABC system (EC 3.6.3.27), encoded by SMU40_RS05635 and (SMU40_RS05645 or SMU40_RS05640) and SMU40_RS05630 and SMU40_RS05625.
- ATP [cytosol] + H2O [cytosol] + (R)-Pantothenate [extracellular space] -> ADP [cytosol] + H+ [cytosol] + phosphate [cytosol] + (R)-Pantothenate [cytosol]. Pantothenate transport via ECF transporter, no gene assigned.
- ATP [cytosol] + H2O [cytosol] + L-proline [extracellular space] -> ADP [cytosol] + H+ [cytosol] + phosphate [cytosol] + L-proline [cytosol]. L-proline transport via ABC system, encoded by SMU40_RS03905 or SMU40_RS03900.
- ATP [cytosol] + H2O [cytosol] + Putrescine [extracellular space] -> ADP [cytosol] + H+ [cytosol] + phosphate [cytosol] + Putrescine [cytosol]. Putrescine-ABC transport (EC 3.6.3.31), encoded by unknown gene and SMU40_RS08530 and unknown gene and SMU40_RS08540 and SMU40_RS08545 and SMU40_RS08535 and unknown gene.
- ATP [cytosol] + H2O [cytosol] + Pyridoxamine [extracellular space] -> ADP [cytosol] + H+ [cytosol] + phosphate [cytosol] + Pyridoxamine [cytosol]. Pyridoxamine transport via ECF transporter, no gene assigned.
- ATP [cytosol] + H2O [cytosol] + Pyridoxine [extracellular space] -> ADP [cytosol] + H+ [cytosol] + phosphate [cytosol] + Pyridoxine [cytosol]. Pyridoxine transport via ECF transporter, encoded by 857145.3.148_17.peg.
- ATP [cytosol] + H2O [cytosol] + Ubiquinone-8 [extracellular space] -> ADP [cytosol] + H+ [cytosol] + phosphate [cytosol] + Ubiquinone-8 [cytosol]. Ubiquinone-8 uptake via ABC transporter, no gene assigned.
- ATP [cytosol] + H2O [cytosol] + Raffinose [extracellular space] -> ADP [cytosol] + H+ [cytosol] + phosphate [cytosol] + Raffinose [cytosol]. raffinose transport via ABC system (import), no gene assigned.
- H+ [extracellular space] + Riboflavin [extracellular space] <-> H+ [cytosol] + Riboflavin [cytosol]. riboflavin transport in via proton symport reversible, encoded by SMU40_RS07765.
- ATP [cytosol] + H2O [cytosol] + Riboflavin [extracellular space] -> ADP [cytosol] + H+ [cytosol] + phosphate [cytosol] + Riboflavin [cytosol]. Riboflavin Transport (ATP Dependent), encoded by 857145.3.313.peg.
- Phosphoenolpyruvate [cytosol] + Salicin [extracellular space] -> Pyruvate [cytosol] + Salicin 6-phosphate [cytosol]. salicin transport via PEP:Pyr PTS, encoded by unknown gene and SMU40_RS08520 and SMU40_RS00540 and SMU40_RS08520 and SMU40_RS08520.
- Phosphoenolpyruvate [cytosol] + D-glucitol [extracellular space] -> Pyruvate [cytosol] + D-Sorbitol 6-phosphate [cytosol]. D sorbitol transport via PEPPyr PTS, encoded by SMU40_RS00640 and unknown gene and SMU40_RS00635 and SMU40_RS00645 and SMU40_RS00540.
- H+ [extracellular space] + D-glucitol [extracellular space] <-> H+ [cytosol] + D-glucitol [cytosol]. D sorbitol transport in via proton symport, no gene assigned.
- H+ [extracellular space] + L-serine [extracellular space] <-> H+ [cytosol] + L-serine [cytosol]. L-serine reversible transport via proton symport, no gene assigned.
- H+ [extracellular space] + sulfate [extracellular space] <-> H+ [cytosol] + sulfate [cytosol]. sulfate transport in via proton symport, no gene assigned.
- ATP [cytosol] + H2O [cytosol] + Spermidine [extracellular space] -> ADP [cytosol] + H+ [cytosol] + phosphate [cytosol] + Spermidine [cytosol]. spermidine transport via ABC system (EC 3.6.3.31), encoded by SMU40_RS08540 and SMU40_RS08530 and unknown genes and SMU40_RS08535 and SMU40_RS08545 and unknown gene.
- ATP [cytosol] + H2O [cytosol] + Stachyose [extracellular space] -> ADP [cytosol] + H+ [cytosol] + phosphate [cytosol] + Stachyose [cytosol]. stachyose transport via ABC system (import), no gene assigned.
- Succinate [cytosol] <-> Succinate [extracellular space]. Succinate transport via diffusion, no gene assigned.
- Phosphoenolpyruvate [cytosol] + Sucrose [extracellular space] -> Pyruvate [cytosol] + Sucrose 6-phosphate [cytosol]. sucrose transport via PEP:Pyr PTS (EC 2.7.1.69), encoded by SMU40_RS00540 and SMU40_RS02180 and unknown gene and SMU40_RS02180.
- ATP [cytosol] + H2O [cytosol] + sulfoacetate [extracellular space] -> ADP [cytosol] + H+ [cytosol] + phosphate [cytosol] + sulfoacetate [cytosol]. sulfoacetate transport via ABC system, encoded by unknown genes and SMU40_RS08965.
- ATP [cytosol] + H2O [cytosol] + Taurine [extracellular space] -> ADP [cytosol] + H+ [cytosol] + phosphate [cytosol] + Taurine [cytosol]. taurine transport via ABC system (EC 3.6.3.36), encoded by unknown genes and SMU40_RS08965.
- ATP [cytosol] + H2O [cytosol] + Thiamin [extracellular space] -> ADP [cytosol] + H+ [cytosol] + phosphate [cytosol] + Thiamin [cytosol]. thiamine transport via ABC system, encoded by 857145.3.579.peg.
- H+ [extracellular space] + L-threonine [extracellular space] <-> H+ [cytosol] + L-threonine [cytosol]. L-threonine reversible transport via proton symport, no gene assigned.
- Phosphoenolpyruvate [cytosol] + Trehalose [extracellular space] -> Pyruvate [cytosol] + alpha,alpha-Trehalose 6-phosphate [cytosol]. trehalose transport via PEP:Pyr PTS (EC 2.7.1.69), encoded by SMU40_RS03290 and unknown gene and SMU40_RS03290 and SMU40_RS00540.
- H+ [extracellular space] + uracil [extracellular space] <-> H+ [cytosol] + uracil [cytosol]. uracil transport in via proton symport reversible, encoded by WP_002276781.1 or SMU40_RS06210.
- ATP [cytosol] + H2O [cytosol] + L-valine [extracellular space] -> ADP [cytosol] + H+ [cytosol] + phosphate [cytosol] + L-valine [cytosol]. L-valine transport via ABC system, encoded by 857145.3.971_24.peg or 857145.3.972_25.peg or 857145.3.973_26.peg or 857145.3.974_23.peg or 857145.3.975_22.peg.
- ATP [cytosol] + H2O [cytosol] + xylitol [extracellular space] -> ADP [cytosol] + H+ [cytosol] + phosphate [cytosol] + xylitol [cytosol]. D-xylitol transport via ABC system, no gene assigned.
- ATP [cytosol] + H2O [cytosol] + Zinc [extracellular space] -> ADP [cytosol] + H+ [cytosol] + phosphate [cytosol] + Zinc [cytosol]. zinc transport via ABC system (EC 3.6.3.5), encoded by (SMU40_RS06370 or SMU40_RS08330) and unknown gene and SMU40_RS06365.
- Chloride [extracellular space] <-> Chloride [cytosol]. Major Facilitator(MFS) TCDB:2.A.1.14.6, encoded by SMU40_RS05045 or SMU40_RS05050.
- 7-Aminoclonazepam [extracellular space] <-> 7-Aminoclonazepam [cytosol]. 7-Aminoclonazepam transport, reversible, hypothetical reaction, no gene assigned.
- 7-Amino Nitrozepam [extracellular space] <-> 7-Amino Nitrozepam [cytosol]. 7-Amino Nitrozepam transport, reversible, hypothetical reaction, no gene assigned.
- Chloramphenicol [extracellular space] <-> Chloramphenicol [cytosol]. Chloramphenicol transport, reversible, hypothetical reaction, no gene assigned.
- Clonazepam [extracellular space] <-> Clonazepam [cytosol]. Clonazepam transport, reversible, hypothetical reaction, no gene assigned.
- Nitrosochloramphenicol [extracellular space] <-> Nitrosochloramphenicol [cytosol]. Nitrosochloramphenicol transport, reversible, hypothetical reaction, no gene assigned.
- Nitrazepam, Benzalin, Neozepam [extracellular space] <-> Nitrazepam, Benzalin, Neozepam [cytosol]. Nitrazepam transport, reversible, hypothetical reaction, no gene assigned.
- ATP [cytosol] + Cu2+ [extracellular space] + H2O [cytosol] -> ADP [cytosol] + Cu2+ [cytosol] + H+ [cytosol] + phosphate [cytosol]. Copper transport via ABC system (EC 3.6.3.4), encoded by SMU40_RS03220 or SMU40_RS08350.
- ATP [cytosol] + Cu2+ [cytosol] + H2O [cytosol] -> ADP [cytosol] + Cu2+ [extracellular space] + H+ [cytosol] + phosphate [cytosol]. Copper export via ATPase (EC 3.6.3, 3.6.3.4), encoded by SMU40_RS08350 or SMU40_RS03220.
- ATP [cytosol] + Folate [cytosol] + H2O [cytosol] -> ADP [cytosol] + Folate [extracellular space] + H+ [cytosol] + phosphate [cytosol]. Folate Transport by ABCa11, encoded by 857145.3.1283_27.peg or 857145.3.1284_27.peg or 857145.3.1285_26.peg or 857145.3.1769_25.peg.
- ATP [cytosol] + Folate [extracellular space] + H2O [cytosol] -> ADP [cytosol] + Folate [cytosol] + H+ [cytosol] + phosphate [cytosol]. Folate transport via ECF transporter, no gene assigned.
- potassium [extracellular space] <-> potassium [cytosol]. potassium transport via uniport reversible (facilitated diffusion), no gene assigned.
- H+ [extracellular space] + potassium [cytosol] -> H+ [cytosol] + potassium [extracellular space]. potassium proton antiporter irreversible, encoded by SMU40_RS07795 or (SMU40_RS04065 or SMU40_RS04060 or SMU40_RS07790).
- ATP [cytosol] + H2O [cytosol] + magnesium [extracellular space] -> ADP [cytosol] + H+ [cytosol] + magnesium [cytosol] + phosphate [cytosol]. magnesium transport via ABC system (EC 3.6.3.2), no gene assigned.
- magnesium [cytosol] <-> magnesium [extracellular space]. magnesium transport in/out via permease (no H+), encoded by I6L88_RS00540 [WP_002262667.1] or SMU40_RS02125.

Genes: SMU40_RS00540, 857145.3.577_58.peg, SMU40_RS01470, SMU40_RS01460, SMU40_RS01465, SMU40_RS01450, SMU40_RS08520, SMU40_RS03670, SMU40_RS03680, SMU40_RS03675, SMU40_RS03660, SMU40_RS04020, 857145.3.1639_30.peg, SMU40_RS03735, SMU40_RS03740, SMU40_RS08965, SMU40_RS03220, SMU40_RS02475, SMU40_RS02480, SMU40_RS02485, SMU40_RS02470, SMU40_RS02125, 857145.3.225_19.peg, 857145.3.226_20.peg, 857145.3.256_19.peg, SMU40_RS08350, 857145.3.744_25.peg, 857145.3.745_24.peg, 857145.3.746_23.peg, 857145.3.747_22.peg, SMU40_RS06985, SMU40_RS06900, SMU40_RS06895, 857145.3.1283_27.peg, 857145.3.1284_27.peg, 857145.3.1285_26.peg, 857145.3.1769_25.peg, SMU40_RS06280, SMU40_RS03260, 857145.3.129_25.peg, SMU40_RS03905, SMU40_RS03900, 857145.3.406_16.peg, 857145.3.177.peg, 857145.3.971_24.peg, 857145.3.972_25.peg, 857145.3.973_26.peg, 857145.3.974_23.peg, 857145.3.975_22.peg, SMU40_RS07795, SMU40_RS04065, SMU40_RS04060, SMU40_RS07790, SMU40_RS07490, SMU40_RS07495, 857145.3.1640_28.peg, SMU40_RS04030, SMU40_RS04025, SMU40_RS04035, SMU40_RS06600, SMU40_RS06610, SMU40_RS06605, SMU40_RS08075, SMU40_RS08090, 857145.3.1642_23.peg, 857145.3.247_28.peg, 857145.3.249_26.peg, 857145.3.253_23.peg, 857145.3.255_25.peg, I6L88_RS00540, SMU40_RS05415, SMU40_RS05405, SMU40_RS01110, SMU40_RS01100, SMU40_RS01105, SMU40_RS05815, 857145.3.1380.peg, 857145.3.139_8.peg, SMU40_RS05635, SMU40_RS05645, SMU40_RS05640, SMU40_RS05630, SMU40_RS05625, SMU40_RS08530, SMU40_RS08540, SMU40_RS08545, SMU40_RS08535, 857145.3.148_17.peg, SMU40_RS07765, 857145.3.313.peg, SMU40_RS00640, SMU40_RS00635, SMU40_RS00645, SMU40_RS02180, 857145.3.579.peg, SMU40_RS03290, WP_002276781.1, SMU40_RS06210, SMU40_RS06370, SMU40_RS08330, SMU40_RS06365, SMU40_RS05045, SMU40_RS05050